One subsystem of BPE_RA11 (Devlin-Moyer/macaw), a genome-scale metabolic model of an organism or community that the file does not name: 6 reactions and 6 genes.

1. D-alanine:D-alanine ligase;D-alanine--D-alanine ligase;D-alaninemdashD-alanine ligase;D-alanine-D-alanine ligase, EC 6.3.2.4
   ATP + 2 D-alanine => ADP + D-alanyl-D-alanine + H+ + phosphate  (system)
   Genes: BP3021

2. UDP-N-acetylglucosamine 1-carboxyvinyltransferase;UDP-N-acetylglucosamine enolpyruvyl transferase, EC 2.5.1.7
   phosphoenolpyruvate + UDP-N-acetyl-alpha-D-glucosamine => phosphate + UDP-N-acetyl-alpha-D-glucosamine-enolpyruvate  (system)
   Genes: BP3766

3. UDP-N-acetylenolpyruvoylglucosamine reductase;UDP-N-acetylenolpyruvylglucosamine reductase, EC 1.3.1.98
   NADPH + H+ + UDP-N-acetyl-alpha-D-glucosamine-enolpyruvate => NADP+ + UDP-N-acetyl-alpha-D-muramate  (system)
   Genes: BP2510

4. UDP-N-acetylmuramate--L-alanine ligase;UDP-N-acetylmuramoyl--L-alanine ligase;UDP-N-acetylmuramatemdashL-alanine ligase, EC 6.3.2.8
   ATP + L-alanine + UDP-N-acetyl-alpha-D-muramate => ADP + UDP-N-acetyl-alpha-D-muramoyl-L-alanine + H+ + phosphate  (system)
   Genes: BP3022

5. UDP-N-acetylmuramoylalanine--D-glutamate ligase;UDP-N-acetylmuramoyl-L-alaninemdashD-glutamate ligase, EC 6.3.2.9
   ATP + UDP-N-acetyl-alpha-D-muramoyl-L-alanine + D-glutamate => ADP + H+ + phosphate + UDP-N-acetyl-alpha-D-muramoyl-L-alanyl-D-glutamate  (system)
   Genes: BP3025

6. UDP-N-acetylmuramoyl-L-alanyl-D-glutamatemdash2,6-diaminopimelate ligase;UDP-N-acetylmuramoyl-L-alanyl-D-glutamate--2,6-diaminopimelate ligase, EC 6.3.2.13
   ATP + meso-diaminopimelate + UDP-N-acetyl-alpha-D-muramoyl-L-alanyl-D-glutamate => ADP + H+ + phosphate + UDP-N-acetyl-alpha-D-muramoyl-L-alanyl-gamma-D-glutamyl-meso-2,6-diaminopimelate  (system)
   Genes: BP3027

Genes: BP3021, BP3025, BP3022, BP3027, BP2510, BP3766

Subsystem: UDP-N-acetylmuramoyl-pentapeptide biosynthesis I (meso-diaminopimelate containing)